Pathway: Metabolic pathways - Synechococcus sp. WH 8103 (part 1 of 6)
KEGG pathway synw01100
Organism: Synechococcus sp. WH 8103 (Prokaryotes > Bacteria > Cyanobacteriota > Synechococcus)
Projected from a reference pathway through KEGG orthologs, so not all of it need apply to this organism.
Class: Pathway map

Fatty acid biosynthesis, elongation (module M00083, complete in this genome):
(1) Acetyl-[acyl-carrier protein] + Malonyl-[acyl-carrier protein] <=> Acetoacetyl-[acp]. Acetyl-[acyl-carrier protein] + Malonyl-[acyl-carrier protein] <=> Acetoacetyl-[acp] + CO2 + Acyl-carrier protein (R04355, EC 2.3.1.179). Catalysed by 3-oxoacyl-[acyl-carrier-protein] synthase II: fabF (SynWH8103_00159), SynWH8103_00447.
(2) Acetoacetyl-[acp] <=> (3R)-3-Hydroxybutanoyl-[acyl-carrier protein]. (3R)-3-Hydroxybutanoyl-[acyl-carrier protein] + NADP+ <=> Acetoacetyl-[acp] + NADPH + H+ (R04533, EC 1.1.1.100). Catalysed by 3-oxoacyl-[acyl-carrier protein] reductase: fabG (SynWH8103_02108).
(3) (3R)-3-Hydroxybutanoyl-[acyl-carrier protein] <=> But-2-enoyl-[acyl-carrier protein]. (3R)-3-Hydroxybutanoyl-[acyl-carrier protein] <=> But-2-enoyl-[acyl-carrier protein] + H2O (R04428, EC 4.2.1.59). Catalysed by 3-hydroxyacyl-[acyl-carrier-protein] dehydratase: fabZ (SynWH8103_00640).
(4) But-2-enoyl-[acyl-carrier protein] <=> Butyryl-[acp]. Butyryl-[acp] + NAD+ <=> But-2-enoyl-[acyl-carrier protein] + NADH + H+ (R04429, EC 1.3.1.9). Catalysed by enoyl-[acyl-carrier protein] reductase I: fabI (SynWH8103_00245). Alternatively: Butyryl-[acp] + NADP+ <=> But-2-enoyl-[acyl-carrier protein] + NADPH + H+ (R04430, EC 1.3.1.10). Catalysed by enoyl-[acyl-carrier protein] reductase I: fabI.
(5) Butyryl-[acp] + Malonyl-[acyl-carrier protein] <=> 3-Oxohexanoyl-[acp]. Butyryl-[acp] + Malonyl-[acyl-carrier protein] <=> 3-Oxohexanoyl-[acp] + CO2 + Acyl-carrier protein (R04952, EC 2.3.1.179). Catalysed by 3-oxoacyl-[acyl-carrier-protein] synthase II: fabF, SynWH8103_00447.
(6) 3-Oxohexanoyl-[acp] <=> (3R)-3-Hydroxyhexanoyl-[acyl-carrier protein]. (3R)-3-Hydroxyhexanoyl-[acyl-carrier protein] + NADP+ <=> 3-Oxohexanoyl-[acp] + NADPH + H+ (R04953, EC 1.1.1.100). Catalysed by 3-oxoacyl-[acyl-carrier protein] reductase: fabG.
(7) (3R)-3-Hydroxyhexanoyl-[acyl-carrier protein] <=> trans-Hex-2-enoyl-[acp]. (3R)-3-Hydroxyhexanoyl-[acyl-carrier protein] <=> trans-Hex-2-enoyl-[acp] + H2O (R04954, EC 4.2.1.59). Catalysed by 3-hydroxyacyl-[acyl-carrier-protein] dehydratase: fabZ.
(8) trans-Hex-2-enoyl-[acp] <=> Hexanoyl-[acp]. Hexanoyl-[acp] + NAD+ <=> trans-Hex-2-enoyl-[acp] + NADH + H+ (R04955, EC 1.3.1.9). Catalysed by enoyl-[acyl-carrier protein] reductase I: fabI. Alternatively: Hexanoyl-[acp] + NADP+ <=> trans-Hex-2-enoyl-[acp] + NADPH + H+ (R04956, EC 1.3.1.10). Catalysed by enoyl-[acyl-carrier protein] reductase I: fabI.
(9) Hexanoyl-[acp] + Malonyl-[acyl-carrier protein] <=> 3-Oxooctanoyl-[acp]. Hexanoyl-[acp] + Malonyl-[acyl-carrier protein] <=> 3-Oxooctanoyl-[acp] + CO2 + Acyl-carrier protein (R04957, EC 2.3.1.179). Catalysed by 3-oxoacyl-[acyl-carrier-protein] synthase II: fabF, SynWH8103_00447.
(10) 3-Oxooctanoyl-[acp] <=> (3R)-3-Hydroxyoctanoyl-[acyl-carrier protein]. (3R)-3-Hydroxyoctanoyl-[acyl-carrier protein] + NADP+ <=> 3-Oxooctanoyl-[acp] + NADPH + H+ (R04536, EC 1.1.1.100). Catalysed by 3-oxoacyl-[acyl-carrier protein] reductase: fabG.
(11) (3R)-3-Hydroxyoctanoyl-[acyl-carrier protein] <=> trans-Oct-2-enoyl-[acp]. (3R)-3-Hydroxyoctanoyl-[acyl-carrier protein] <=> trans-Oct-2-enoyl-[acp] + H2O (R04537, EC 4.2.1.59). Catalysed by 3-hydroxyacyl-[acyl-carrier-protein] dehydratase: fabZ.
(12) trans-Oct-2-enoyl-[acp] <=> Octanoyl-[acp]. Octanoyl-[acp] + NAD+ <=> trans-Oct-2-enoyl-[acp] + NADH + H+ (R04958, EC 1.3.1.9). Catalysed by enoyl-[acyl-carrier protein] reductase I: fabI. Alternatively: Octanoyl-[acp] + NADP+ <=> trans-Oct-2-enoyl-[acp] + NADPH + H+ (R04959, EC 1.3.1.10). Catalysed by enoyl-[acyl-carrier protein] reductase I: fabI.
(13) Octanoyl-[acp] + Malonyl-[acyl-carrier protein] <=> 3-Oxodecanoyl-[acp]. Octanoyl-[acp] + Malonyl-[acyl-carrier protein] <=> 3-Oxodecanoyl-[acp] + CO2 + Acyl-carrier protein (R04960, EC 2.3.1.179). Catalysed by 3-oxoacyl-[acyl-carrier-protein] synthase II: fabF, SynWH8103_00447.
(14) 3-Oxodecanoyl-[acp] <=> (3R)-3-Hydroxydecanoyl-[acyl-carrier protein]. (3R)-3-Hydroxydecanoyl-[acyl-carrier protein] + NADP+ <=> 3-Oxodecanoyl-[acp] + NADPH (R04534, EC 1.1.1.100). Catalysed by 3-oxoacyl-[acyl-carrier protein] reductase: fabG.
(15) (3R)-3-Hydroxydecanoyl-[acyl-carrier protein] <=> trans-Dec-2-enoyl-[acp]. (3R)-3-Hydroxydecanoyl-[acyl-carrier protein] <=> trans-Dec-2-enoyl-[acp] + H2O (R04535, EC 4.2.1.59). Catalysed by 3-hydroxyacyl-[acyl-carrier-protein] dehydratase: fabZ.
(16) trans-Dec-2-enoyl-[acp] <=> Decanoyl-[acp]. Decanoyl-[acp] + NAD+ <=> trans-Dec-2-enoyl-[acp] + NADH + H+ (R04961, EC 1.3.1.9). Catalysed by enoyl-[acyl-carrier protein] reductase I: fabI. Alternatively: Decanoyl-[acp] + NADP+ <=> trans-Dec-2-enoyl-[acp] + NADPH + H+ (R04962, EC 1.3.1.10). Catalysed by enoyl-[acyl-carrier protein] reductase I: fabI.
(17) Decanoyl-[acp] + Malonyl-[acyl-carrier protein] <=> 3-Oxododecanoyl-[acp]. Decanoyl-[acp] + Malonyl-[acyl-carrier protein] <=> 3-Oxododecanoyl-[acp] + CO2 + Acyl-carrier protein (R04963, EC 2.3.1.179). Catalysed by 3-oxoacyl-[acyl-carrier-protein] synthase II: fabF, SynWH8103_00447.
(18) 3-Oxododecanoyl-[acp] <=> (3R)-3-Hydroxydodecanoyl-[acyl-carrier protein]. (3R)-3-Hydroxydodecanoyl-[acyl-carrier protein] + NADP+ <=> 3-Oxododecanoyl-[acp] + NADPH + H+ (R04964, EC 1.1.1.100). Catalysed by 3-oxoacyl-[acyl-carrier protein] reductase: fabG.
(19) (3R)-3-Hydroxydodecanoyl-[acyl-carrier protein] <=> trans-Dodec-2-enoyl-[acp]. (3R)-3-Hydroxydodecanoyl-[acyl-carrier protein] <=> trans-Dodec-2-enoyl-[acp] + H2O (R04965, EC 4.2.1.59). Catalysed by 3-hydroxyacyl-[acyl-carrier-protein] dehydratase: fabZ.
(20) trans-Dodec-2-enoyl-[acp] <=> Dodecanoyl-[acyl-carrier protein]. Dodecanoyl-[acyl-carrier protein] + NAD+ <=> trans-Dodec-2-enoyl-[acp] + NADH + H+ (R04724, EC 1.3.1.9). Catalysed by enoyl-[acyl-carrier protein] reductase I: fabI. Alternatively: Dodecanoyl-[acyl-carrier protein] + NADP+ <=> trans-Dodec-2-enoyl-[acp] + NADPH + H+ (R04725, EC 1.3.1.10). Catalysed by enoyl-[acyl-carrier protein] reductase I: fabI.
(21) Dodecanoyl-[acyl-carrier protein] + Malonyl-[acyl-carrier protein] <=> 3-Oxotetradecanoyl-[acp]. Dodecanoyl-[acyl-carrier protein] + Malonyl-[acyl-carrier protein] <=> 3-Oxotetradecanoyl-[acp] + CO2 + Acyl-carrier protein (R04726, EC 2.3.1.179). Catalysed by 3-oxoacyl-[acyl-carrier-protein] synthase II: fabF, SynWH8103_00447.
(22) 3-Oxotetradecanoyl-[acp] <=> (3R)-3-Hydroxytetradecanoyl-[acyl-carrier protein]. (3R)-3-Hydroxytetradecanoyl-[acyl-carrier protein] + NADP+ <=> 3-Oxotetradecanoyl-[acp] + NADPH + H+ (R04566, EC 1.1.1.100). Catalysed by 3-oxoacyl-[acyl-carrier protein] reductase: fabG.
(23) (3R)-3-Hydroxytetradecanoyl-[acyl-carrier protein] <=> trans-Tetradec-2-enoyl-[acp]. (3R)-3-Hydroxytetradecanoyl-[acyl-carrier protein] <=> trans-Tetradec-2-enoyl-[acp] + H2O (R04568, EC 4.2.1.59). Catalysed by 3-hydroxyacyl-[acyl-carrier-protein] dehydratase: fabZ.
(24) trans-Tetradec-2-enoyl-[acp] <=> Tetradecanoyl-[acp]. Tetradecanoyl-[acp] + NAD+ <=> trans-Tetradec-2-enoyl-[acp] + NADH + H+ (R04966, EC 1.3.1.9). Catalysed by enoyl-[acyl-carrier protein] reductase I: fabI. Alternatively: Tetradecanoyl-[acp] + NADP+ <=> trans-Tetradec-2-enoyl-[acp] + NADPH + H+ (R04967, EC 1.3.1.10). Catalysed by enoyl-[acyl-carrier protein] reductase I: fabI.
(25) Tetradecanoyl-[acp] + Malonyl-[acyl-carrier protein] <=> 3-Oxohexadecanoyl-[acp]. Tetradecanoyl-[acp] + Malonyl-[acyl-carrier protein] <=> 3-Oxohexadecanoyl-[acp] + CO2 + Acyl-carrier protein (R04968, EC 2.3.1.179). Catalysed by 3-oxoacyl-[acyl-carrier-protein] synthase II: fabF, SynWH8103_00447.
(26) 3-Oxohexadecanoyl-[acp] <=> (3R)-3-Hydroxypalmitoyl-[acyl-carrier protein]. (3R)-3-Hydroxypalmitoyl-[acyl-carrier protein] + NADP+ <=> 3-Oxohexadecanoyl-[acp] + NADPH + H+ (R04543, EC 1.1.1.100). Catalysed by 3-oxoacyl-[acyl-carrier protein] reductase: fabG.
(27) (3R)-3-Hydroxypalmitoyl-[acyl-carrier protein] <=> trans-Hexadec-2-enoyl-[acp]. (3R)-3-Hydroxypalmitoyl-[acyl-carrier protein] <=> trans-Hexadec-2-enoyl-[acp] + H2O (R04544, EC 4.2.1.59). Catalysed by 3-hydroxyacyl-[acyl-carrier-protein] dehydratase: fabZ.
(28) trans-Hexadec-2-enoyl-[acp] <=> Hexadecanoyl-[acp]. Hexadecanoyl-[acp] + NAD+ <=> trans-Hexadec-2-enoyl-[acp] + NADH + H+ (R04969, EC 1.3.1.9). Catalysed by enoyl-[acyl-carrier protein] reductase I: fabI. Alternatively: Hexadecanoyl-[acp] + NADP+ <=> trans-Hexadec-2-enoyl-[acp] + NADPH + H+ (R04970, EC 1.3.1.10). Catalysed by enoyl-[acyl-carrier protein] reductase I: fabI.

Reductive pentose phosphate cycle (Calvin cycle) (module M00165, complete in this genome):
(1) CO2 + D-Ribulose 1,5-bisphosphate <=> 3-Phospho-D-glycerate. D-Ribulose 1,5-bisphosphate + CO2 + H2O <=> 2 3-Phospho-D-glycerate (R00024, EC 4.1.1.39). Catalysed by ribulose-bisphosphate carboxylase large chain: rbcL (SynWH8103_01970); ribulose-bisphosphate carboxylase small chain: rbcS (SynWH8103_01969).
(2) 3-Phospho-D-glycerate <=> 3-Phospho-D-glyceroyl phosphate. ATP + 3-Phospho-D-glycerate <=> ADP + 3-Phospho-D-glyceroyl phosphate (R01512, EC 2.7.2.3). Catalysed by phosphoglycerate kinase: pgk (SynWH8103_02672).
(3) 3-Phospho-D-glyceroyl phosphate <=> D-Glyceraldehyde 3-phosphate. D-Glyceraldehyde 3-phosphate + Orthophosphate + NAD+ <=> 3-Phospho-D-glyceroyl phosphate + NADH + H+ (R01061, EC 1.2.1.59). Catalysed by glyceraldehyde-3-phosphate dehydrogenase (NAD(P)+) (phosphorylating): gap2 (SynWH8103_00029). Alternatively: D-Glyceraldehyde 3-phosphate + Orthophosphate + NADP+ <=> 3-Phospho-D-glyceroyl phosphate + NADPH + H+ (R01063, EC 1.2.1.59). Catalysed by glyceraldehyde-3-phosphate dehydrogenase (NAD(P)+) (phosphorylating): gap2.
(4) D-Glyceraldehyde 3-phosphate <=> Glycerone phosphate (R01015, EC 5.3.1.1). Catalysed by triosephosphate isomerase (TIM): tpiA (SynWH8103_00935).
(5) D-Glyceraldehyde 3-phosphate + Glycerone phosphate <=> D-Fructose 1,6-bisphosphate. D-Fructose 1,6-bisphosphate <=> Glycerone phosphate + D-Glyceraldehyde 3-phosphate (R01068, EC 4.1.2.13). Catalysed by fructose-bisphosphate aldolase, class II: fbaA (SynWH8103_00902).
(6) D-Fructose 1,6-bisphosphate <=> D-Fructose 6-phosphate. D-Fructose 1,6-bisphosphate + H2O <=> D-Fructose 6-phosphate + Orthophosphate (R00762, EC 3.1.3.11). Catalysed by fructose-1,6-bisphosphatase II / sedoheptulose-1,7-bisphosphatase: fbp-sbp (SynWH8103_01251).
(7) D-Fructose 6-phosphate + D-Glyceraldehyde 3-phosphate <=> D-Erythrose 4-phosphate + D-Xylulose 5-phosphate (R01067, EC 2.2.1.1). Catalysed by transketolase: tktA (SynWH8103_00158).
(8) D-Erythrose 4-phosphate + Glycerone phosphate <=> Sedoheptulose 1,7-bisphosphate. Sedoheptulose 1,7-bisphosphate <=> Glycerone phosphate + D-Erythrose 4-phosphate (R01829, EC 4.1.2.13). Catalysed by fructose-bisphosphate aldolase, class II: fbaA.
(9) From the product of step 7: D-Erythrose 4-phosphate + D-Fructose 6-phosphate <=> Sedoheptulose 7-phosphate + D-Glyceraldehyde 3-phosphate. Sedoheptulose 7-phosphate + D-Glyceraldehyde 3-phosphate <=> D-Erythrose 4-phosphate + D-Fructose 6-phosphate (R08575, EC 2.2.1.2). Catalysed by transaldolase: tal (SynWH8103_02013).
(10) From the product of step 8: Sedoheptulose 1,7-bisphosphate <=> Sedoheptulose 7-phosphate. Sedoheptulose 1,7-bisphosphate + H2O <=> Sedoheptulose 7-phosphate + Orthophosphate (R01845, EC 3.1.3.11, 3.1.3.37). Catalysed by fructose-1,6-bisphosphatase II / sedoheptulose-1,7-bisphosphatase: fbp-sbp.
(11) Sedoheptulose 7-phosphate + D-Glyceraldehyde 3-phosphate <=> D-Ribose 5-phosphate + D-Xylulose 5-phosphate (R01641, EC 2.2.1.1). Catalysed by transketolase: tktA.
(12) D-Ribose 5-phosphate <=> D-Ribulose 5-phosphate (R01056, EC 5.3.1.6). Catalysed by ribose 5-phosphate isomerase A: rpiA (SynWH8103_00704).
(13) From the product of step 11: D-Xylulose 5-phosphate <=> D-Ribulose 5-phosphate. D-Ribulose 5-phosphate <=> D-Xylulose 5-phosphate (R01529, EC 5.1.3.1). Catalysed by ribulose-phosphate 3-epimerase: rpe (SynWH8103_01250).
(14) D-Ribulose 5-phosphate <=> D-Ribulose 1,5-bisphosphate. ATP + D-Ribulose 5-phosphate <=> ADP + D-Ribulose 1,5-bisphosphate (R01523, EC 2.7.1.19). Catalysed by phosphoribulokinase: prk (SynWH8103_00896).

De novo purine biosynthesis, PRPP + glutamine => IMP (module M00048, complete in this genome):
(1) 5-Phospho-alpha-D-ribose 1-diphosphate + L-Glutamine <=> 5-Phosphoribosylamine. 5-Phosphoribosylamine + Diphosphate + L-Glutamate <=> L-Glutamine + 5-Phospho-alpha-D-ribose 1-diphosphate + H2O (R01072, EC 2.4.2.14). Catalysed by amidophosphoribosyltransferase: purF (SynWH8103_00005).
(2) 5-Phosphoribosylamine <=> 5'-Phosphoribosylglycinamide. ATP + 5-Phosphoribosylamine + Glycine <=> ADP + Orthophosphate + 5'-Phosphoribosylglycinamide (R04144, EC 6.3.4.13). Catalysed by phosphoribosylamine---glycine ligase: purD (SynWH8103_00635).
(3) 5'-Phosphoribosylglycinamide <=> 5'-Phosphoribosyl-N-formylglycinamide. 10-Formyltetrahydrofolate + 5'-Phosphoribosylglycinamide <=> Tetrahydrofolate + 5'-Phosphoribosyl-N-formylglycinamide (R04325, EC 2.1.2.2). Catalysed by phosphoribosylglycinamide formyltransferase 1: purN (SynWH8103_01400). Alternatively: Formate + ATP + 5'-Phosphoribosylglycinamide <=> ADP + Orthophosphate + 5'-Phosphoribosyl-N-formylglycinamide (R06974, EC 6.3.1.21). Catalysed by phosphoribosylglycinamide formyltransferase 2: purT (SynWH8103_02909).
(4) 5'-Phosphoribosyl-N-formylglycinamide <=> 2-(Formamido)-N1-(5'-phosphoribosyl)acetamidine. ATP + 5'-Phosphoribosyl-N-formylglycinamide + L-Glutamine + H2O <=> ADP + Orthophosphate + 2-(Formamido)-N1-(5'-phosphoribosyl)acetamidine + L-Glutamate (R04463, EC 6.3.5.3). Catalysed by phosphoribosylformylglycinamidine synthase subunit PurS: purS (SynWH8103_00905); phosphoribosylformylglycinamidine synthase subunit PurQ / glutaminase: purQ (SynWH8103_00904); phosphoribosylformylglycinamidine synthase subunit PurL: purL (SynWH8103_00003).
(5) 2-(Formamido)-N1-(5'-phosphoribosyl)acetamidine <=> Aminoimidazole ribotide. ATP + 2-(Formamido)-N1-(5'-phosphoribosyl)acetamidine <=> ADP + Orthophosphate + Aminoimidazole ribotide (R04208, EC 6.3.3.1). Catalysed by phosphoribosylformylglycinamidine cyclo-ligase: purM (SynWH8103_02334).
(6) Aminoimidazole ribotide <=> 5-Carboxyamino-1-(5-phospho-D-ribosyl)imidazole. ATP + Aminoimidazole ribotide + HCO3- <=> ADP + Orthophosphate + 5-Carboxyamino-1-(5-phospho-D-ribosyl)imidazole (R07404, EC 6.3.4.18). Catalysed by 5-(carboxyamino)imidazole ribonucleotide synthase: purK (SynWH8103_01451).
(7) 5-Carboxyamino-1-(5-phospho-D-ribosyl)imidazole <=> 1-(5-Phospho-D-ribosyl)-5-amino-4-imidazolecarboxylate (R07405, EC 5.4.99.18). Catalysed by 5-(carboxyamino)imidazole ribonucleotide mutase: purE (SynWH8103_02623).
(8) 1-(5-Phospho-D-ribosyl)-5-amino-4-imidazolecarboxylate <=> 1-(5'-Phosphoribosyl)-5-amino-4-(N-succinocarboxamide)-imidazole. ATP + 1-(5-Phospho-D-ribosyl)-5-amino-4-imidazolecarboxylate + L-Aspartate <=> ADP + Orthophosphate + 1-(5'-Phosphoribosyl)-5-amino-4-(N-succinocarboxamide)-imidazole (R04591, EC 6.3.2.6). Catalysed by phosphoribosylaminoimidazole-succinocarboxamide synthase: purC (SynWH8103_00637).
(9) 1-(5'-Phosphoribosyl)-5-amino-4-(N-succinocarboxamide)-imidazole <=> 1-(5'-Phosphoribosyl)-5-amino-4-imidazolecarboxamide. 1-(5'-Phosphoribosyl)-5-amino-4-(N-succinocarboxamide)-imidazole <=> Fumarate + 1-(5'-Phosphoribosyl)-5-amino-4-imidazolecarboxamide (R04559, EC 4.3.2.2). Catalysed by adenylosuccinate lyase: purB (SynWH8103_00452).
(10) 1-(5'-Phosphoribosyl)-5-amino-4-imidazolecarboxamide <=> 1-(5'-Phosphoribosyl)-5-formamido-4-imidazolecarboxamide. 10-Formyltetrahydrofolate + 1-(5'-Phosphoribosyl)-5-amino-4-imidazolecarboxamide <=> Tetrahydrofolate + 1-(5'-Phosphoribosyl)-5-formamido-4-imidazolecarboxamide (R04560, EC 2.1.2.3). Catalysed by phosphoribosylaminoimidazolecarboxamide formyltransferase / IMP cyclohydrolase: purH (SynWH8103_00271).
(11) 1-(5'-Phosphoribosyl)-5-formamido-4-imidazolecarboxamide <=> IMP. IMP + H2O <=> 1-(5'-Phosphoribosyl)-5-formamido-4-imidazolecarboxamide (R01127, EC 3.5.4.10). Catalysed by phosphoribosylaminoimidazolecarboxamide formyltransferase / IMP cyclohydrolase: purH.

Pentose phosphate pathway (Pentose phosphate cycle) (module M00004, complete in this genome):
(1) beta-D-Glucose 6-phosphate <=> D-Glucono-1,5-lactone 6-phosphate. beta-D-Glucose 6-phosphate + NADP+ <=> D-Glucono-1,5-lactone 6-phosphate + NADPH + H+ (R02736, EC 1.1.1.363, 1.1.1.49). Catalysed by glucose-6-phosphate 1-dehydrogenase: zwf (SynWH8103_00854). Alternatively: beta-D-Glucose 6-phosphate + NAD+ <=> D-Glucono-1,5-lactone 6-phosphate + NADH + H+ (R10907, EC 1.1.1.363). Catalysed by glucose-6-phosphate 1-dehydrogenase: zwf.
(2) D-Glucono-1,5-lactone 6-phosphate <=> 6-Phospho-D-gluconate. D-Glucono-1,5-lactone 6-phosphate + H2O <=> 6-Phospho-D-gluconate (R02035, EC 3.1.1.31). Catalysed by 6-phosphogluconolactonase: pgl (SynWH8103_01255).
(3) 6-Phospho-D-gluconate <=> D-Ribulose 5-phosphate. 6-Phospho-D-gluconate + NADP+ <=> D-Ribulose 5-phosphate + CO2 + NADPH + H+ (R01528, EC 1.1.1.44). Catalysed by 6-phosphogluconate dehydrogenase: gnd (SynWH8103_01254). Alternatively: 6-Phospho-D-gluconate + NAD+ <=> D-Ribulose 5-phosphate + CO2 + NADH + H+ (R10221, EC 1.1.1.343). Catalysed by 6-phosphogluconate dehydrogenase: gnd.
(4) D-Ribulose 5-phosphate <=> D-Xylulose 5-phosphate. Reaction R01529 (rpe), as in step 13 of module M00165.
(5) From the product of step 3: D-Ribulose 5-phosphate <=> D-Ribose 5-phosphate. Reaction R01056 (rpiA), as in step 12 of module M00165.
(6) D-Ribose 5-phosphate + D-Xylulose 5-phosphate <=> Sedoheptulose 7-phosphate + D-Glyceraldehyde 3-phosphate. Reaction R01641 (tktA), as in step 11 of module M00165.
(7) Sedoheptulose 7-phosphate + D-Glyceraldehyde 3-phosphate <=> D-Erythrose 4-phosphate + D-Fructose 6-phosphate. Reaction R08575 (tal), as in step 9 of module M00165.
(8) D-Erythrose 4-phosphate + D-Xylulose 5-phosphate <=> D-Fructose 6-phosphate + D-Glyceraldehyde 3-phosphate. Reaction R01067 (tktA), as in step 7 of module M00165.
(9) D-Fructose 6-phosphate <=> alpha-D-Glucose 6-phosphate. alpha-D-Glucose 6-phosphate <=> D-Fructose 6-phosphate (R13199, EC 5.3.1.9). Catalysed by glucose-6-phosphate isomerase: SynWH8103_01393.
(10) alpha-D-Glucose 6-phosphate <=> beta-D-Glucose 6-phosphate (R02739, EC 5.3.1.9). Catalysed by glucose-6-phosphate isomerase: SynWH8103_01393.

Valine/isoleucine biosynthesis, pyruvate => valine / 2-oxobutanoate => isoleucine (module M00019, complete in this genome):
(1) Pyruvate <=> (S)-2-Acetolactate. (S)-2-Acetolactate + CO2 <=> 2 Pyruvate (R00226, EC 2.2.1.6). Catalysed by acetolactate synthase I/II/III large subunit: ilvB2 (SynWH8103_00508), ilvB (SynWH8103_01998); acetolactate synthase I/III small subunit: ilvN (SynWH8103_00779).
(2) (S)-2-Acetolactate <=> 3-Hydroxy-3-methyl-2-oxobutanoic acid (R05071, EC 1.1.1.86). Catalysed by ketol-acid reductoisomerase: ilvC (SynWH8103_01881).
(3) 3-Hydroxy-3-methyl-2-oxobutanoic acid => (R)-2,3-Dihydroxy-3-methylbutanoate. (R)-2,3-Dihydroxy-3-methylbutanoate + NADP+ <=> 3-Hydroxy-3-methyl-2-oxobutanoic acid + NADPH + H+ (R04440, EC 1.1.1.86). Catalysed by ketol-acid reductoisomerase: ilvC.
  Alternative to steps 2-3: (S)-2-Acetolactate => (R)-2,3-Dihydroxy-3-methylbutanoate. (R)-2,3-Dihydroxy-3-methylbutanoate + NADP+ <=> (S)-2-Acetolactate + NADPH + H+ (R04439, EC 1.1.1.86). Catalysed by ketol-acid reductoisomerase: ilvC.
(4) (R)-2,3-Dihydroxy-3-methylbutanoate <=> 3-Methyl-2-oxobutanoic acid. (R)-2,3-Dihydroxy-3-methylbutanoate <=> 3-Methyl-2-oxobutanoic acid + H2O (R04441, EC 4.2.1.9). Catalysed by dihydroxy-acid dehydratase: ilvD (SynWH8103_01258).
(5) 3-Methyl-2-oxobutanoic acid <=> L-Valine. L-Valine + 2-Oxoglutarate <=> 3-Methyl-2-oxobutanoic acid + L-Glutamate (R01214, EC 2.6.1.42). Catalysed by branched-chain amino acid aminotransferase: ilvE (SynWH8103_01376).
(6) New starting compound: 2-Oxobutanoate <=> (S)-2-Aceto-2-hydroxybutanoate. Pyruvate + 2-Oxobutanoate <=> (S)-2-Aceto-2-hydroxybutanoate + CO2 (R08648, EC 2.2.1.6). Catalysed by acetolactate synthase I/II/III large subunit: ilvB2, ilvB; acetolactate synthase I/III small subunit: ilvN.
(7) (S)-2-Aceto-2-hydroxybutanoate <=> (R)-3-Hydroxy-3-methyl-2-oxopentanoate (R05069, EC 1.1.1.86). Catalysed by ketol-acid reductoisomerase: ilvC.
(8) (R)-3-Hydroxy-3-methyl-2-oxopentanoate => (R)-2,3-Dihydroxy-3-methylpentanoate. (R)-2,3-Dihydroxy-3-methylpentanoate + NADP+ <=> (R)-3-Hydroxy-3-methyl-2-oxopentanoate + NADPH + H+ (R05068, EC 1.1.1.86). Catalysed by ketol-acid reductoisomerase: ilvC.
(9) (R)-2,3-Dihydroxy-3-methylpentanoate <=> (S)-3-Methyl-2-oxopentanoic acid. (R)-2,3-Dihydroxy-3-methylpentanoate <=> (S)-3-Methyl-2-oxopentanoic acid + H2O (R05070, EC 4.2.1.9). Catalysed by dihydroxy-acid dehydratase: ilvD.
(10) (S)-3-Methyl-2-oxopentanoic acid <=> L-Isoleucine. L-Isoleucine + 2-Oxoglutarate <=> (S)-3-Methyl-2-oxopentanoic acid + L-Glutamate (R02199, EC 2.6.1.42). Catalysed by branched-chain amino acid aminotransferase: ilvE.

Lycopene biosynthesis, geranylgeranyl-PP => lycopene (module M00097, complete in this genome):
(1) Geranylgeranyl diphosphate <=> Prephytoene diphosphate. 2 Geranylgeranyl diphosphate <=> Diphosphate + Prephytoene diphosphate (R02065, EC 2.5.1.32). Catalysed by 15-cis-phytoene synthase: crtB (SynWH8103_02593).
(2) Prephytoene diphosphate <=> 15-cis-Phytoene. Prephytoene diphosphate <=> Diphosphate + 15-cis-Phytoene (R04218, EC 2.5.1.32). Catalysed by 15-cis-phytoene synthase: crtB.
(3) 15-cis-Phytoene <=> 15,9'-dicis-Phytofluene. 15-cis-Phytoene + Plastoquinone <=> 15,9'-dicis-Phytofluene + Plastoquinol (R09653, EC 1.3.5.5). Catalysed by 15-cis-phytoene desaturase: pds (SynWH8103_02594).
(4) 15,9'-dicis-Phytofluene <=> 9,15,9'-tricis-zeta-Carotene. 15,9'-dicis-Phytofluene + Plastoquinone <=> 9,15,9'-tricis-zeta-Carotene + Plastoquinol (R09654, EC 1.3.5.5). Catalysed by 15-cis-phytoene desaturase: pds.
(5) 9,15,9'-tricis-zeta-Carotene <=> 9,9'-dicis-zeta-Carotene (R09655, EC 5.2.1.12). Catalysed by zeta-carotene isomerase: Z-ISO (SynWH8103_02598).
(6) 9,9'-dicis-zeta-Carotene <=> 7,9,9'-tricis-Neurosporene. 9,9'-dicis-zeta-Carotene + Quinone <=> 7,9,9'-tricis-Neurosporene + Hydroquinone (R09656, EC 1.3.5.6). Catalysed by zeta-carotene desaturase: zds (SynWH8103_02544).
(7) 7,9,9'-tricis-Neurosporene <=> 7,9,7',9'-tetracis-Lycopene. 7,9,9'-tricis-Neurosporene + Quinone <=> 7,9,7',9'-tetracis-Lycopene + Hydroquinone (R09658, EC 1.3.5.6). Catalysed by zeta-carotene desaturase: zds.
(8) 7,9,7',9'-tetracis-Lycopene <=> Lycopene (R07512, EC 5.2.1.13). Catalysed by prolycopene isomerase: crtH (SynWH8103_01032).
(9) From the product of step 2: 15-cis-Phytoene <=> all-trans-Phytofluene. Reaction R09692. No gene is listed for this step.
(10) all-trans-Phytofluene <=> all-trans-zeta-Carotene. all-trans-Phytofluene + Acceptor <=> all-trans-zeta-Carotene + Reduced acceptor (R04787, EC 1.3.5.5). Catalysed by 15-cis-phytoene desaturase: pds.
(11) all-trans-zeta-Carotene <=> all-trans-Neurosporene. all-trans-zeta-Carotene + Reduced acceptor + Oxygen <=> all-trans-Neurosporene + 2 H2O + Acceptor (R04798, EC 1.3.5.6). Catalysed by zeta-carotene desaturase: zds.
(12) all-trans-Neurosporene <=> Lycopene. all-trans-Neurosporene + Reduced acceptor + Oxygen <=> Lycopene + Acceptor + 2 H2O (R04800, EC 1.3.5.6). Catalysed by zeta-carotene desaturase: zds.

Heme biosynthesis, plants and bacteria, glutamate => heme (module M00121, complete in this genome):
(1) L-Glutamate <=> L-Glutamyl-tRNA(Glu). tRNA(Glu) + L-Glutamate + ATP <=> L-Glutamyl-tRNA(Glu) + Diphosphate + AMP (R05578, EC 6.1.1.17). Catalysed by glutamyl-tRNA synthetase: yadB (SynWH8103_00674), gltX (SynWH8103_02083).
(2) L-Glutamyl-tRNA(Glu) <=> (S)-4-Amino-5-oxopentanoate. L-Glutamyl-tRNA(Glu) + NADPH + H+ <=> (S)-4-Amino-5-oxopentanoate + tRNA(Glu) + NADP+ (R04109, EC 1.2.1.70). Catalysed by glutamyl-tRNA reductase: hemA (SynWH8103_01252).
(3) (S)-4-Amino-5-oxopentanoate <=> 5-Aminolevulinate. 5-Aminolevulinate <=> (S)-4-Amino-5-oxopentanoate (R02272, EC 5.4.3.8). Catalysed by glutamate-1-semialdehyde 2,1-aminomutase: hemL (SynWH8103_02064).
(4) 5-Aminolevulinate <=> Porphobilinogen. 2 5-Aminolevulinate <=> Porphobilinogen + 2 H2O (R00036, EC 4.2.1.24). Catalysed by porphobilinogen synthase: HEMB (SynWH8103_02207).
(5) Porphobilinogen <=> Hydroxymethylbilane. 4 Porphobilinogen + H2O <=> Hydroxymethylbilane + 4 Ammonia (R00084, EC 2.5.1.61). Catalysed by hydroxymethylbilane synthase: hemC (SynWH8103_02040).
(6) Hydroxymethylbilane <=> Uroporphyrinogen III. Hydroxymethylbilane <=> Uroporphyrinogen III + H2O (R03165, EC 4.2.1.75). Catalysed by uroporphyrinogen-III synthase: SynWH8103_02541.
(7) Uroporphyrinogen III <=> Coproporphyrinogen III. Uroporphyrinogen III <=> Coproporphyrinogen III + 4 CO2 (R03197, EC 4.1.1.37). Catalysed by uroporphyrinogen decarboxylase: hemE (SynWH8103_01693).
(8) Coproporphyrinogen III <=> Protoporphyrinogen IX. Coproporphyrinogen III + Oxygen <=> Protoporphyrinogen IX + 2 CO2 + 2 H2O (R03220, EC 1.3.3.3). Catalysed by coproporphyrinogen III oxidase: hemF (SynWH8103_02345).
(9) Protoporphyrinogen IX <=> Protoporphyrin. Protoporphyrinogen IX + 3 Acceptor <=> Protoporphyrin + 3 Reduced acceptor (R12605, EC 1.3.99.-). Catalysed by protoporphyrinogen IX oxidase: SynWH8103_01380.
(10) Protoporphyrin <=> Heme. Protoporphyrin + Fe2+ <=> Heme + 2 H+ (R00310, EC 4.98.1.1). Catalysed by protoporphyrin/coproporphyrin ferrochelatase: hemH (SynWH8103_01999).

Pimeloyl-ACP biosynthesis, BioC-BioH pathway, malonyl-ACP => pimeloyl-ACP (module M00572, complete in this genome):
(1) Malonyl-[acyl-carrier protein] <=> Malonyl-[acp] methyl ester. S-Adenosyl-L-methionine + Malonyl-[acyl-carrier protein] <=> S-Adenosyl-L-homocysteine + Malonyl-[acp] methyl ester (R09543, EC 2.1.1.197). Catalysed by malonyl-CoA O-methyltransferase: SynWH8103_00730.
(2) Malonyl-[acp] methyl ester <=> 3-Ketoglutaryl-[acp] methyl ester. Malonyl-[acp] methyl ester + Malonyl-[acyl-carrier protein] <=> 3-Ketoglutaryl-[acp] methyl ester + CO2 + Acyl-carrier protein (R10115, EC 2.3.1.179). Catalysed by 3-oxoacyl-[acyl-carrier-protein] synthase II: fabF, SynWH8103_00447.
(3) 3-Ketoglutaryl-[acp] methyl ester <=> 3-Hydroxyglutaryl-[acp] methyl ester. 3-Ketoglutaryl-[acp] methyl ester + NADPH + H+ <=> 3-Hydroxyglutaryl-[acp] methyl ester + NADP+ (R10116, EC 1.1.1.100). Catalysed by 3-oxoacyl-[acyl-carrier protein] reductase: fabG.
(4) 3-Hydroxyglutaryl-[acp] methyl ester <=> Enoylglutaryl-[acp] methyl ester. 3-Hydroxyglutaryl-[acp] methyl ester <=> Enoylglutaryl-[acp] methyl ester + H2O (R10117, EC 4.2.1.59). Catalysed by 3-hydroxyacyl-[acyl-carrier-protein] dehydratase: fabZ.
(5) Enoylglutaryl-[acp] methyl ester <=> Glutaryl-[acp] methyl ester. Enoylglutaryl-[acp] methyl ester + NADPH + H+ <=> Glutaryl-[acp] methyl ester + NADP+ (R10118, EC 1.3.1.10). Catalysed by enoyl-[acyl-carrier protein] reductase I: fabI.
(6) Glutaryl-[acp] methyl ester <=> 3-Ketopimeloyl-[acp] methyl ester. Glutaryl-[acp] methyl ester + Malonyl-[acyl-carrier protein] <=> 3-Ketopimeloyl-[acp] methyl ester + CO2 + Acyl-carrier protein (R10119, EC 2.3.1.179). Catalysed by 3-oxoacyl-[acyl-carrier-protein] synthase II: fabF, SynWH8103_00447.
(7) 3-Ketopimeloyl-[acp] methyl ester <=> 3-Hydroxypimeloyl-[acp] methyl ester. 3-Ketopimeloyl-[acp] methyl ester + NADPH + H+ <=> 3-Hydroxypimeloyl-[acp] methyl ester + NADP+ (R10120, EC 1.1.1.100). Catalysed by 3-oxoacyl-[acyl-carrier protein] reductase: fabG.
(8) 3-Hydroxypimeloyl-[acp] methyl ester <=> Enoylpimeloyl-[acp] methyl ester. 3-Hydroxypimeloyl-[acp] methyl ester <=> Enoylpimeloyl-[acp] methyl ester + H2O (R10121, EC 4.2.1.59). Catalysed by 3-hydroxyacyl-[acyl-carrier-protein] dehydratase: fabZ.
(9) Enoylpimeloyl-[acp] methyl ester <=> Pimeloyl-[acyl-carrier protein] methyl ester. Enoylpimeloyl-[acp] methyl ester + NADPH + H+ <=> Pimeloyl-[acyl-carrier protein] methyl ester + NADP+ (R10122, EC 1.3.1.10). Catalysed by enoyl-[acyl-carrier protein] reductase I: fabI.
(10) Pimeloyl-[acyl-carrier protein] methyl ester <=> Pimeloyl-[acyl-carrier protein]. Pimeloyl-[acyl-carrier protein] methyl ester + H2O <=> Pimeloyl-[acyl-carrier protein] + Methanol (R09725, EC 3.1.1.85). Catalysed by pimeloyl-[acyl-carrier protein] methyl ester esterase: SynWH8103_00731.

Lysine biosynthesis, DAP aminotransferase pathway, aspartate => lysine (module M00527, complete in this genome):
(1) L-Aspartate <=> 4-Phospho-L-aspartate. ATP + L-Aspartate <=> ADP + 4-Phospho-L-aspartate (R00480, EC 2.7.2.4). Catalysed by aspartate kinase: SynWH8103_00072.
(2) 4-Phospho-L-aspartate <=> L-Aspartate 4-semialdehyde. L-Aspartate 4-semialdehyde + Orthophosphate + NADP+ <=> 4-Phospho-L-aspartate + NADPH + H+ (R02291, EC 1.2.1.11). Catalysed by aspartate-semialdehyde dehydrogenase: asd (SynWH8103_00068).
(3) L-Aspartate 4-semialdehyde <=> (2S,4S)-4-Hydroxy-2,3,4,5-tetrahydrodipicolinate. L-Aspartate 4-semialdehyde + Pyruvate <=> (2S,4S)-4-Hydroxy-2,3,4,5-tetrahydrodipicolinate + H2O (R10147, EC 4.3.3.7). Catalysed by 4-hydroxy-tetrahydrodipicolinate synthase: dapA (SynWH8103_00069).
(4) (2S,4S)-4-Hydroxy-2,3,4,5-tetrahydrodipicolinate <=> 2,3,4,5-Tetrahydrodipicolinate. 2,3,4,5-Tetrahydrodipicolinate + NAD+ + H2O <=> (2S,4S)-4-Hydroxy-2,3,4,5-tetrahydrodipicolinate + NADH + H+ (R04198, EC 1.17.1.8). Catalysed by 4-hydroxy-tetrahydrodipicolinate reductase: dapB (SynWH8103_00931). Alternatively: 2,3,4,5-Tetrahydrodipicolinate + NADP+ + H2O <=> (2S,4S)-4-Hydroxy-2,3,4,5-tetrahydrodipicolinate + NADPH + H+ (R04199, EC 1.17.1.8). Catalysed by 4-hydroxy-tetrahydrodipicolinate reductase: dapB.
(5) 2,3,4,5-Tetrahydrodipicolinate <=> LL-2,6-Diaminoheptanedioate. LL-2,6-Diaminoheptanedioate + 2-Oxoglutarate <=> 2,3,4,5-Tetrahydrodipicolinate + L-Glutamate + H2O (R07613, EC 2.6.1.83). Catalysed by LL-diaminopimelate aminotransferase: SynWH8103_02466.
(6) LL-2,6-Diaminoheptanedioate <=> meso-2,6-Diaminoheptanedioate (R02735, EC 5.1.1.7). Catalysed by diaminopimelate epimerase: dapF (SynWH8103_01391).
(7) meso-2,6-Diaminoheptanedioate <=> L-Lysine. meso-2,6-Diaminoheptanedioate <=> L-Lysine + CO2 (R00451, EC 4.1.1.20). Catalysed by diaminopimelate decarboxylase: lysA (SynWH8103_01070).

PreQ1 biosynthesis, GTP => 7-Aminomethyl-7-deazaguanine (module M00988, complete in this genome):
(1) GTP <=> Formamidopyrimidine nucleoside triphosphate. GTP + H2O <=> Formamidopyrimidine nucleoside triphosphate (R00428, EC 3.5.4.16). Catalysed by GTP cyclohydrolase IA: SynWH8103_01985.
(2) Formamidopyrimidine nucleoside triphosphate <=> 2,5-Diaminopyrimidine nucleoside triphosphate. Formamidopyrimidine nucleoside triphosphate + H2O <=> 2,5-Diaminopyrimidine nucleoside triphosphate + Formate (R05046, EC 3.5.4.16). Catalysed by GTP cyclohydrolase IA: SynWH8103_01985.
(3) 2,5-Diaminopyrimidine nucleoside triphosphate <=> 2,5-Diamino-6-(5'-triphosphoryl-3',4'-trihydroxy-2'-oxopentyl)-amino-4-oxopyrimidine (R05048, EC 3.5.4.16). Catalysed by GTP cyclohydrolase IA: SynWH8103_01985.
(4) 2,5-Diamino-6-(5'-triphosphoryl-3',4'-trihydroxy-2'-oxopentyl)-amino-4-oxopyrimidine <=> 7,8-Dihydroneopterin 3'-triphosphate. 7,8-Dihydroneopterin 3'-triphosphate + H2O <=> 2,5-Diamino-6-(5'-triphosphoryl-3',4'-trihydroxy-2'-oxopentyl)-amino-4-oxopyrimidine (R04639, EC 3.5.4.16). Catalysed by GTP cyclohydrolase IA: SynWH8103_01985.
(5) 7,8-Dihydroneopterin 3'-triphosphate <=> 6-Carboxy-5,6,7,8-tetrahydropterin. 7,8-Dihydroneopterin 3'-triphosphate + H2O <=> 6-Carboxy-5,6,7,8-tetrahydropterin + Acetaldehyde + Triphosphate (R09959, EC 4.1.2.50). Catalysed by 6-pyruvoyltetrahydropterin/6-carboxytetrahydropterin synthase: SynWH8103_01702, queD (SynWH8103_02531).
